One subsystem of Pseudomonas_aeruginosa_T38079_SEED_model (liaochen1988/Source_code_for_Pseudomonas_Metabolomics_Paper), a genome-scale metabolic model of Pseudomonas aeruginosa: 39 reactions and 39 genes.
The model file names no subsystems; reactions are grouped by the subsystem or pathway that their identifiers have in BiGG, VMH, KEGG or MetaCyc, so a group may be only a fragment of its pathway.

- ATP + CMP + H+ ⇌ ADP + CDP in the cytosol_0. ATP:CMP phosphotransferase (EC 2.7.4.14, 2.7.4.25), encoded by fig|287.6628.peg.1867.
- CDP + trdrd → H2O + dCDP + trdox in the cytosol_0. 2'-Deoxycytidine diphosphate:oxidized-thioredoxin 2'-oxidoreductase (EC 1.17.4.1), encoded by fig|287.6628.peg.4252 or fig|287.6628.peg.4251.
- ATP + dCDP ⇌ ADP + dCTP in the cytosol_0. ATP dCDP phosphotransferase (EC 2.7.4.6), encoded by fig|287.6628.peg.1195.
- H2O + H+ + dCTP → NH3 + dUTP in the cytosol_0. dCTP aminohydrolase (EC 3.5.4.13), encoded by fig|287.6628.peg.1524.
- ATP + dUDP ⇌ ADP + dUTP in the cytosol_0. ATP dUDP phosphotransferase (EC 2.7.4.6), encoded by fig|287.6628.peg.1195.
- H2O + dUTP → PPi + 2 H+ + dUMP in the cytosol_0. dUTP nucleotidohydrolase (EC 3.6.1.19, 3.6.1.23), encoded by fig|287.6628.peg.6181 or fig|287.6628.peg.3403.
- ATP + H+ + dUMP ⇌ ADP + dUDP in the cytosol_0. ATP dUMP phosphotransferase (EC 2.7.4.4, 2.7.4.9), encoded by fig|287.6628.peg.1362 or fig|287.6628.peg.6196.
- 5-10-Methylenetetrahydrofolate + dUMP → dTMP + Dihydrofolate in the cytosol_0. 5,10-Methylenetetrahydrofolate:dUMP C-methyltransferase (EC 2.1.1.45), encoded by fig|287.6628.peg.379.
- ATP + H+ + dTMP ⇌ ADP + dTDP in the cytosol_0. ATP:dTMP phosphotransferase (EC 2.7.4.12, 2.7.4.13, 2.7.4.9), encoded by fig|287.6628.peg.2068.
- ATP + dTDP ⇌ ADP + TTP in the cytosol_0. ATP dTDP phosphotransferase (EC 2.7.4.6), encoded by fig|287.6628.peg.1195.
- ATP + H+ + dCMP ⇌ ADP + dCDP in the cytosol_0. ATP dCMP phosphotransferase (EC 2.7.4.14, 2.7.4.25), encoded by fig|287.6628.peg.1867.
- NADPH + H+ + trdox ⇌ NADP + trdrd in the cytosol_0. NADPH oxidized thioredoxin oxidoreductase (EC 1.6.4.5, 1.8.1.9), encoded by fig|287.6628.peg.2446 or fig|287.6628.peg.820 or fig|287.6628.peg.4577.
- CTP + trdrd → H2O + dCTP + trdox in the cytosol_0. 2 Deoxyuridine 5 triphosphate oxydized thioredoxin 2 oxidoreductase (EC 1.17.4.2), encoded by fig|287.6628.peg.3442.
- UTP + trdrd → H2O + dUTP + trdox in the cytosol_0. 2 Deoxyuridine 5 triphosphate oxydized thioredoxin 2 oxidoreductase (EC 1.17.4.2), encoded by fig|287.6628.peg.3442.
- UDP + trdrd → H2O + dUDP + trdox in the cytosol_0. 2 Deoxyuridine 5 diphosphate oxidized thioredoxin 2 oxidoreductase (EC 1.17.4.1), encoded by fig|287.6628.peg.4252 or fig|287.6628.peg.4251.
- ATP + CDP ⇌ ADP + CTP in the cytosol_0. ATP CDP phosphotransferase (EC 2.7.4.6), encoded by fig|287.6628.peg.1195.
- ATP + NH3 + UTP ⇌ ADP + Phosphate + CTP + 2 H+ in the cytosol_0. UTP:ammonia ligase(ADP-forming) (EC 6.3.4.2), encoded by fig|287.6628.peg.1380 or fig|287.6628.peg.1500.
- H2O + CTP + H+ → NH3 + UTP in the cytosol_0. CTP aminohydrolase (EC 3.5.4.13), encoded by fig|287.6628.peg.1524.
- H2O + ATP + L-Glutamine + UTP → ADP + Phosphate + L-Glutamate + CTP + 2 H+ in the cytosol_0. UTP L glutamine amido ligase ADP forming (EC 6.3.4.2), encoded by fig|287.6628.peg.1380 or fig|287.6628.peg.1500.
- ATP + UDP ⇌ ADP + UTP in the cytosol_0. ATP UDP phosphotransferase (EC 2.7.4.6), encoded by fig|287.6628.peg.1195.
- H2O + H+ + Cytosine → NH3 + Uracil in the cytosol_0. Cytosine aminohydrolase (EC 3.5.4.1), encoded by fig|287.6628.peg.478.
- Uracil + PRPP → PPi + H+ + UMP in the cytosol_0. UMP diphosphate phospho alpha D ribosyltransferase (EC 2.4.2.9), encoded by fig|287.6628.peg.442 and fig|287.6628.peg.5409.
- ATP + H+ + UMP ⇌ ADP + UDP in the cytosol_0. ATP UMP phosphotransferase (EC 2.7.4.14, 2.7.4.22, 2.7.4.4), encoded by fig|287.6628.peg.1362 or fig|287.6628.peg.1330 or fig|287.6628.peg.6196.
- H2O + S-Dihydroorotate ⇌ H+ + N-Carbamoyl-L-aspartate in the cytosol_0. (S)-Dihydroorotate amidohydrolase (EC 3.5.2.3), encoded by (fig|287.6628.peg.1498 or fig|287.6628.peg.440 or fig|287.6628.peg.6410) or fig|287.6628.peg.5933.
- ITP + Cytidine ⇌ CMP + H+ + IDP in the cytosol_0. ITP:cytidine 5'-phosphotransferase (EC 2.7.1.48), encoded by fig|287.6628.peg.1867.
- Phosphate + Thymidine ⇌ Thymine + deoxyribose-1-phosphate in the cytosol_0. thymidine phosphate deoxy alpha D ribosyltransferase (EC 2.4.2.2, 2.4.2.4), encoded by fig|287.6628.peg.2538 or fig|287.6628.peg.5169.
- H2O + H+ + 5-Methylcytosine → NH3 + Thymine in the cytosol_0. 5-Methylcytosine aminohydrolase (EC 3.5.4.1), encoded by fig|287.6628.peg.478.
- H2O + UppppU → UTP + H+ + UMP in the cytosol_0. P1 P4 bis5 uridyl tetraphosphate uridylohydrolase (EC 3.6.1.17), encoded by fig|287.6628.peg.3948 or fig|287.6628.peg.1727 or fig|287.6628.peg.693.
- H2O + 2 ATP + L-Glutamine + H2CO3 → 2 ADP + Phosphate + L-Glutamate + 2 H+ + Carbamoylphosphate in the cytosol_0. hydrogen carbonate L glutamine amido ligase ADP forming carbamate phosphorylating (EC 6.3.5.5), encoded by fig|287.6628.peg.5555 and fig|287.6628.peg.5553.
- L-Aspartate + Carbamoylphosphate → Phosphate + H+ + N-Carbamoyl-L-aspartate in the cytosol_0. Carbamoyl-phosphate:L-aspartate carbamoyltransferase (EC 2.1.3.2), encoded by fig|287.6628.peg.441.
- H2O + H+ + Deoxycytidine → NH3 + Deoxyuridine in the cytosol_0. Deoxycytidine aminohydrolase (EC 3.5.4.14, 3.5.4.5), encoded by fig|287.6628.peg.3581.
- H2O + Hydrouracil → H+ + 3-Ureidopropanoate in the cytosol_0. 5,6-Dihydrouracil amidohydrolase (EC 3.5.2.2), encoded by fig|287.6628.peg.483.
- H2O + 2 H+ + 3-Ureidopropanoate → CO2 + NH3 + beta-Alanine in the cytosol_0. N-Carbamoyl-beta-alanine amidohydrolase (EC 3.5.1.6), encoded by fig|287.6628.peg.487.
- H2O + H+ + Cytidine → NH3 + Uridine in the cytosol_0. Cytidine aminohydrolase (EC 3.5.4.5), encoded by fig|287.6628.peg.3581.
- H2O + Dihydrothymine → H+ + 3-Ureidoisobutyrate in the cytosol_0. 5,6-Dihydrothymine amidohydrolase (EC 3.5.2.2), encoded by fig|287.6628.peg.483.
- H2O + 2 H+ + 3-Ureidoisobutyrate → CO2 + NH3 + 3-Aminoisobutanoate in the cytosol_0. 3-Ureidoisobutyrate amidohydrolase (EC 3.5.1.6), encoded by fig|287.6628.peg.487.
- NAD + S-Dihydroorotate → NADH + Orotate + H+ in the cytosol_0. S dihydroorotate NAD oxidoreductase (EC 1.3.1.14, 1.3.3.2), encoded by unknown gene.
- PRPP + Orotate → PPi + H+ + Orotidylic acid in the cytosol_0. Orotidine 5 phosphate diphosphate phospho alpha D ribosyl transferase (EC 2.4.2.10), encoded by fig|287.6628.peg.6191 or fig|287.6628.peg.1915.
- H+ + Orotidylic acid → CO2 + UMP in the cytosol_0. orotidine 5 phosphate carboxy lyase UMP forming (EC 4.1.1.23), encoded by fig|287.6628.peg.2160.

Subsystem: Pyrimidine metabolism